Inositol phosphate metabolism in Helicobacter pylori Hp P 3b
Subsystem of AGORA2 Helicobacter pylori Hp P 3b, a genome-scale metabolic model of Helicobacter pylori Hp P 3b, version 2.01. It holds 3 reactions and 4 genes.
Reactions are grouped by the subsystem they have in other AGORA2 strains.

reaction | equation | compartment | EC | gene rule | PMID
Inositol-1, 4, 5-Trisphosphate 3-Kinase | ATP + 1D-myo-inositol 1,4,5-trisphosphate(6-) => ADP + H+ + 1D-myo-inositol 1,3,4,5-tetrakisphosphate(8-) | cytoplasm | - | AYS51_RS01605 or WP_000833855.1 | -
myo-Inositol-hexakisphosphate 6-phosphohydrolase | H2O + myo-inositol hexakisphosphate(12-) <=> myo-inositol 1,3,4,5,6-pentakisphosphate(10-) + phosphate | cytoplasm | - | AYS51_RS03090 | -
ATP:1-phosphatidyl-1D-myo-inositol-4-phosphate 5-phosphotransferase | ATP + 1-phosphatidyl-1D-myo-inositol 4-phosphate(3-) <=> ADP + H+ + phosphatidylinositol 4,5-bisphosphate | cytoplasm | - | WP_001164313.1 | -